# Cardiolipin Biosynthesis CL(12:0/i-18:0/i-18:0/a-21:0) (SMP0269040, PW270834)

Organism: Mus musculus
Category: Metabolite Pathway / Metabolic
Propagated by homology from PW196336

## Summary
Cardiolipin (CL) is an important component of the inner mitochondrial membrane where it constitutes about 20% of the total lipid composition. It is essential for the optimal function of numerous enzymes that are involved in mitochondrial energy metabolism (Wikipedia). Cardiolipin biosynthesis occurs mainly in the mitochondria, but there also exists an alternative synthesis route for CDP-diacylglycerol that takes place in the endoplasmic reticulum. This second route may supplement this pathway. All membrane-localized enzymes are coloured dark green in the image. First, dihydroxyacetone phosphate (or glycerone phosphate) from glycolysis is used by the cytosolic enzyme glycerol-3-phosphate dehydrogenase [NAD(+)] to synthesize sn-glycerol 3-phosphate. Second, the mitochondrial outer membrane enzyme glycerol-3-phosphate acyltransferase esterifies an acyl-group to the sn-1 position of sn-glycerol 3-phosphate to form 1-acyl-sn-glycerol 3-phosphate (lysophosphatidic acid or LPA). Third, the enzyme 1-acyl-sn-glycerol-3-phosphate acyltransferase converts LPA into phosphatidic acid (PA or 1,2-diacyl-sn-glycerol 3-phosphate) by esterifying an acyl-group to the sn-2 position of the glycerol backbone. PA is then transferred to the inner mitochondrial membrane to continue cardiolipin synthesis. Fourth, magnesium-dependent phosphatidate cytidylyltransferase catalyzes the conversion of PA into CDP-diacylglycerol. Fifth, CDP-diacylglycerol--glycerol-3-phosphate 3-phosphatidyltransferase synthesizes phosphatidylglycerophosphate (PGP). Sixth, phosphatidylglycerophosphatase and protein-tyrosine phosphatase dephosphorylates PGP to form phosphatidylglycerol (PG). Last, cardiolipin synthase catalyzes the synthesis of cardiolipin by transferring a phosphatidyl group from a second CDP-diacylglycerol to PG. It requires a divalent metal cation cofactor.

## Reactions among these elements
1. Dihydroxyacetone phosphate + NADH => Glycerol 3-phosphate + NAD; catalyst: Glycerol-3-phosphate dehydrogenase [NAD(+)], cytoplasmic (Gpd1)
2. Lauroyl-CoA + Glycerol 3-phosphate => Coenzyme A + LysoPA(12:0/0:0); catalyst: Glycerol-3-phosphate acyltransferase (Gpam), glycerol-3-phosphate acyltransferase

## Proteins
Glycerol-3-phosphate dehydrogenase [NAD(+)], cytoplasmic (Gpd1, P13707); Glycerol-3-phosphate dehydrogenase [NAD(+)], cytoplasmic (Gpd1, Q5DTS5); 1-Acyl-sn-glycerol-3-phosphate acyltransferase epsilon (Agpat5, Q9D1E8); 1-acyl-sn-glycerol-3-phosphate acyltransferase epsilon (Agpat5, Q8CGN6); Phosphatidate cytidylyltransferase 2 (Cds2, Q99L43); Phosphatidate cytidylyltransferase 2 (Cds2, Q6NSU1); CDP-diacylglycerol--glycerol-3-phosphate 3-phosphatidyltransferase, mitochondrial (Pgs1, Q8BHF7); CDP-diacylglycerol--glycerol-3-phosphate 3-phosphatidyltransferase, mitochondrial (Pgs1, Q8R4R7); Phosphatidylglycerophosphatase and protein-tyrosine phosphatase 1 (Ptpmt1, Q66GT5); Phosphatidylglycerophosphatase and protein-tyrosine phosphatase 1 (Ptpmt1, Q9D622); Glycerol-3-phosphate acyltransferase; Cardiolipin synthase

## Genes in the diagram
Gpam, Crls1

## Metabolites
CDP-DG(i-18:0/a-21:0); Coenzyme A; Cytidine monophosphate; Cytidine triphosphate; Dihydroxyacetone phosphate; Glycerol 3-phosphate; Hydrogen Ion; Isooctadecanoyl-CoA; Lauroyl-CoA; LysoPA(12:0/0:0); NAD; NADH; PG(16:0/16:0); Phosphate; Pyrophosphate; Water

## References
PMID 3027100, PMID 3755721, PMID 3015943, PMID 1721057, PMID 16682971, PMID 16141072